One subsystem of MegaModel for ASV00041;seqs=738577;samples=964 from 1 members (ModelSEED/MicrobiomeNotebooks), a genome-scale metabolic model of an organism or community that the file does not name: 11 reactions and 11 genes.
The model file names no subsystems; reactions are grouped by the subsystem or pathway that their identifiers have in BiGG, VMH, KEGG or MetaCyc, so a group may be only a fragment of its pathway.

- L-Histidinol phosphate + H2O → L-Histidinol + phosphate in the cytosol. histidinol-phosphatase (EC 3.1.3.15), encoded by C8D73_RS05745.
- L-Histidinol + NAD+ ⇌ L-Histidinal + H+ + NADH in the cytosol. L-histidinol:NAD+ oxidoreductase, encoded by C8D73_RS08800.
- H2O + L-Histidinal + NAD+ → 2 H+ + L-histidine + NADH in the cytosol. L-histidinal:NAD+ oxidoreductase, encoded by C8D73_RS08800.
- Indole-3-acetamide + H2O → indole-3-acetate + Ammonium in the cytosol. iad[c] amidohydrolase (EC 3.5.1.4), encoded by C8D73_RS10190.
- ATP + alpha-D-Ribose 5-phosphate ⇌ AMP + H+ + 5-Phospho-alpha-D-ribose 1-diphosphate in the cytosol. Phosphoribosylpyrophosphate Synthetase (EC 2.7.6.1), encoded by C8D73_RS07290.
- ATP + 5-Phospho-alpha-D-ribose 1-diphosphate → 1-(5-Phosphoribosyl)-ATP + Diphosphate in the cytosol. ATP phosphoribosyltransferase (EC 2.4.2.17), encoded by C8D73_RS08795 or (unknown gene and C8D73_RS08790).
- H2O + 1-(5-Phosphoribosyl)-ATP → H+ + Diphosphate + 1-(5-Phosphoribosyl)-AMP in the cytosol. phosphoribosyl-ATP pyrophosphatase (EC 3.6.1.31), encoded by C8D73_RS08830 and C8D73_RS08830.
- 1-(5-Phosphoribosyl)-AMP + H2O → 1-(5-Phosphoribosyl)-5-[(5-phosphoribosylamino)methylideneamino]imidazole-4-carboxamide in the cytosol. phosphoribosyl-AMP cyclohydrolase (EC 3.5.4.19), encoded by C8D73_RS08830 and C8D73_RS08830.
- 1-(5-Phosphoribosyl)-5-[(5-phosphoribosylamino)methylideneamino]imidazole-4-carboxamide ⇌ 5-[(5-phospho-1-deoxyribulos-1-ylamino)methylideneamino]-1-(5-phosphoribosyl)imidazole-4-carboxamide in the cytosol. 1-(5-phosphoribosyl)-5-[(5-phosphoribosylamino)methylideneamino)imidazole-4-carboxamide isomerase (EC 5.3.1.16), encoded by C8D73_RS08820.
- 5-[(5-phospho-1-deoxyribulos-1-ylamino)methylideneamino]-1-(5-phosphoribosyl)imidazole-4-carboxamide + L-glutamine → D-erythro-1-(Imidazol-4-yl)glycerol 3-phosphate + 5-Amino-1-(5-Phospho-D-ribosyl)imidazole-4-carboxamide + L-glutamate + H+ in the cytosol. Imidazole-glycerol-3-phosphate synthase (EC 2.4.2.-), encoded by C8D73_RS08825 and C8D73_RS08815.
- D-erythro-1-(Imidazol-4-yl)glycerol 3-phosphate → H2O + 3-(Imidazol-4-yl)-2-oxopropyl phosphate in the cytosol. imidazoleglycerol-phosphate dehydratase (EC 4.2.1.19), encoded by C8D73_RS08810.

Subsystem: Histidine metabolism